beta-Alanine metabolism in an organism or community that the file does not name
Subsystem of Ltho_smetana (saranicolesousa/S4WC), a genome-scale metabolic model of an organism or community that the file does not name. It holds 5 reactions and 9 genes.
The model file names no subsystems; reactions are grouped by the subsystem or pathway that their identifiers have in BiGG, VMH, KEGG or MetaCyc, so a group may be only a fragment of its pathway.

reaction | equation | compartment | EC | gene rule | PMID
primary-amine oxidase (1.4.3.21) | trimethylenediaminium(2+) + H2O + dioxygen => 3-aminopropanal + hydrogen peroxide + ammonium + H+ | cytosol | 1.4.3.21 | XP_002553025.1 | -
3-aminopropanal:NAD+ oxidoreductase (1.2.1.3|1.2.1.5|1.2.1.19) | 3-aminopropanal + H2O + NAD(1-) => beta-alanine zwitterion + H+ + NADH(2-) | cytosol | 1.2.1.3, 1.2.1.5, 1.2.1.19 | XP_002554007.1 or XP_002552753.1 or XP_002551665.1 or XP_002552921.1 | -
(R)-Pantoate:beta-alanine ligase (AMP-forming) (6.3.2.1) | beta-alanine zwitterion + ATP(4-) + (R)-pantoate => AMP(2-) + H+ + (R)-pantothenate + diphosphate(3-) | cytosol | 6.3.2.1 | XP_002553539.1 | -
(3.1.2.4) | 3-hydroxypropanoyl-CoA(4-) + H2O => 3-hydroxypropionate + coenzyme A(4-) + H+ | mitochondrion | 3.1.2.4 | XP_002552543.1 | -
L-aspartate 1-carboxy-lyase (beta-alanine-forming) (4.1.1.11|4.1.1.15) | L-aspartate + H+ => beta-alanine zwitterion + CO2 | cytosol | 4.1.1.11, 4.1.1.15 | XP_002553897.1 or XP_002551843.1 | -

Genes: XP_002554007.1, XP_002552753.1, XP_002551665.1, XP_002552921.1, XP_002553025.1, XP_002552543.1, XP_002553897.1, XP_002551843.1, XP_002553539.1